Starch and sucrose metabolism in Lactobacillus parabrevis ATCC 53295 RODS DW
Subsystem of EMBL GEMs Lactobacillus parabrevis ATCC 53295 RODS DW, a genome-scale metabolic model of Lactobacillus parabrevis ATCC 53295 RODS DW. It holds 3 reactions and 3 genes.
The model file names no subsystems; reactions are grouped by the subsystem or pathway that their identifiers have in BiGG, VMH, KEGG or MetaCyc, so a group may be only a fragment of its pathway.

- H2O + Cellobiose => 2 D-Glucose in the cytosol. Beta-glucosidase (EC 3.2.1.74), encoded by WP_020089396.1.
- H2O + Maltose => 2 D-Glucose in the cytosol. Alpha glucosidase (EC 3.2.1.20), encoded by WP_020089968.1.
- Maltose + Phosphate => D-Glucose + Beta D Glucose 1 phosphate in the cytosol. Maltose phosphorylase (EC 2.4.1.8), encoded by WP_020090382.1.

Genes: WP_020089396.1, WP_020089968.1, WP_020090382.1